One subsystem of Path2Models BMID000000141124, a genome-scale metabolic model of Geobacter sp. (strain FRC-32): 17 reactions and 18 genes.
The model assigns no subsystems; reactions are grouped by the KEGG pathway of their KEGG reaction, so a group may be only a fragment of its pathway. Arrows are two-way because the pipeline did not curate directions.

1. alpha-D-Glucose 6-phosphate ketol-isomerase, EC 5.3.1.9
   beta-D-fructofuranose 6-phosphate(2-) <-> alpha-D-glucose 6-phosphate(2-)  (intracellular)
   Genes: Geob_1498 or Geob_1666

2. ATP:alpha-D-glucose 6-phosphotransferase, EC 2.7.1.1, 2.7.1.2
   H(+) + alpha-D-glucose 6-phosphate(2-) + ADP <-> ATP + alpha-D-glucose  (intracellular)
   Genes: Geob_2880

3. maltose glucohydrolase, EC 3.2.1.20
   maltose + H2O <-> 2 alpha-D-glucose  (intracellular)
   Genes: Geob_1889

4. alpha-D-Glucose 6-phosphate phosphohydrolase, EC 3.1.3.9
   H2O + alpha-D-glucose 6-phosphate(2-) <-> phosphate + alpha-D-glucose  (intracellular)
   Genes: Geob_2880

5. UTP:alpha-D-glucose-1-phosphate uridylyltransferase, EC 2.7.7.9
   H(+) + diphosphate(3-) + UDP-D-glucose(2-) <-> H(+) + UTP (3-) + alpha-D-glucose 1-phosphate(2-)  (intracellular)
   Genes: Geob_1802

6. CTP:alpha-D-glucose-1-phosphate cytidylyltransferase, EC 2.7.7.33
   H(+) + diphosphate(3-) + CDP-D-glucose(2-) <-> H(+) + CTP(3-) + alpha-D-glucose 1-phosphate(2-)  (intracellular)
   Genes: Geob_2124

7. 1,4-alpha-D-Glucan:orthophosphate alpha-D-glucosyltransferase, EC 2.4.1.1
   linear maltodextrin + alpha-D-glucose 1-phosphate(2-) <-> starch + phosphate  (intracellular)
   Genes: Geob_0532 or Geob_3462

8. 1,4-alpha-D-Glucan glucanohydrolase, EC 3.2.1.1
   starch <-> starch + H2O  (intracellular)
   Genes: Geob_1219

9. R09995
   alpha,alpha-trehalose <-> starch  (intracellular)
   Genes: Geob_1215 or Geob_1217 or Geob_3239

10. UDP-glucose:NAD+ 6-oxidoreductase, EC 1.1.1.22
   H2O + UDP-D-glucose(2-) + 2 NAD(+) <-> 3 H(+) + 2 NADH(2-) + UDP-alpha-D-glucuronate(3-)  (intracellular)
   Genes: Geob_2929

11. Trehalose-6-phosphate phosphohydrolase, EC 3.1.3.12
   H2O + alpha,alpha-trehalose 6-phosphate(2-) <-> alpha,alpha-trehalose + phosphate  (intracellular)
   Genes: Geob_0297

12. Maltose alpha-D-glucosylmutase, EC 5.4.99.16, 5.4.99.6
   alpha,alpha-trehalose <-> maltose  (intracellular)
   Genes: Geob_1219

13. 1,4-alpha-D-Glucan:1,4-alpha-D-glucan 4-alpha-D-glycosyltransferase, EC 2.4.1.25
   maltose <-> D-glucopyranose + linear maltodextrin  (intracellular)
   Genes: Geob_1889

14. ADP-glucose:1,4-alpha-D-glucan 4-alpha-D-glucosyltransferase, EC 2.4.1.21
   linear maltodextrin + ADP <-> ADP-D-glucose + linear maltodextrin  (intracellular)
   Genes: Geob_1010

15. alpha-maltose 1-phosphate:(1->4)-alpha-D-glucan 4-alpha-D-maltosyltransferase, EC 2.4.99.16
   linear maltodextrin + phosphate <-> alpha-maltose 1-phosphate + linear maltodextrin  (intracellular)
   Genes: Geob_1218

16. ADP-glucose: D-glucose 1-alpha-D-glucosyltransferase, EC 2.4.1.245
   H(+) + alpha,alpha-trehalose + ADP <-> D-glucopyranose + ADP-D-glucose  (intracellular)
   Genes: Geob_2843

17. 1,4-(1,3;1,4)-beta-D-Glucan 4-glucanohydrolase, EC 3.2.1.4, 3.2.1.91
   H2O + Cellulose <-> cellobiose + Cellulose  (intracellular)
   Genes: Geob_2180

Genes: Geob_1498, Geob_1666, Geob_2880, Geob_1802, Geob_2929, Geob_2180, Geob_2124, Geob_0297, Geob_1219, Geob_0532, Geob_3462, Geob_1889, Geob_1010, Geob_1218, Geob_1215, Geob_1217, Geob_3239, Geob_2843

Subsystem: Starch and sucrose metabolism